One subsystem of BIN_10 (joshamilton/Hamilton_acI_2017), a genome-scale metabolic model of an organism or community that the file does not name: 3 reactions and 1 gene.
The model file names no subsystems; reactions are grouped by the subsystem or pathway that their identifiers have in BiGG, VMH, KEGG or MetaCyc, so a group may be only a fragment of its pathway.

1. Geranylgeranyl-diphosphate:geranylgeranyl-diphosphate, EC 2.5.1.32, 2.5.1.99
   2 Geranylgeranyl diphosphate -> Prephytoene diphosphate  (cytosol)
   Genes: BIN_10_CDS_1826

2. prephytoene diphosphate:geranylgeranyl-diphosphate, EC 2.5.1.32
   Prephytoene diphosphate -> Phytoene  (cytosol)
   Genes: BIN_10_CDS_1826

3. prephytoene diphosphate:geranylgeranyl-diphosphate, EC 2.5.1.32
   Prephytoene diphosphate -> 15-cis-Phytoene  (cytosol)
   Genes: BIN_10_CDS_1826

Subsystem: Carotenoid biosynthesis